# Fatty acid metabolism - Arthrobacter sulfonylureivorans
KEGG pathway asuf01212
Organism: Arthrobacter sulfonylureivorans (Prokaryotes > Bacteria > Actinomycetota > Arthrobacter)
The steps and any description are KEGG's general ones. This genome's genes are matched to them by orthology.
Class: Pathway map

## beta-Oxidation (module M00087, partly present)
1. Palmitoyl-CoA => trans-Hexadec-2-enoyl-CoA. Palmitoyl-CoA + FAD <=> trans-Hexadec-2-enoyl-CoA + FADH2 (R01279, EC 1.3.3.6). Catalysed by acyl-CoA oxidase: MNQ99_10695.
2. trans-Hexadec-2-enoyl-CoA <=> (S)-3-Hydroxyhexadecanoyl-CoA. Reaction R04738. No gene is listed for this step.
3. (S)-3-Hydroxyhexadecanoyl-CoA <=> 3-Oxopalmitoyl-CoA. Reaction R04737. No gene is listed for this step.
4. 3-Oxopalmitoyl-CoA <=> Tetradecanoyl-CoA + Acetyl-CoA. Tetradecanoyl-CoA + Acetyl-CoA <=> CoA + 3-Oxopalmitoyl-CoA (R03991, EC 2.3.1.16). Catalysed by acetyl-CoA acyltransferase: MNQ99_11550.
5. Tetradecanoyl-CoA => trans-Tetradec-2-enoyl-CoA. Tetradecanoyl-CoA + FAD <=> trans-Tetradec-2-enoyl-CoA + FADH2 (R03990, EC 1.3.3.6). Catalysed by acyl-CoA oxidase: MNQ99_10695.
6. trans-Tetradec-2-enoyl-CoA <=> (S)-3-Hydroxytetradecanoyl-CoA. Reaction R04740. No gene is listed for this step.
7. (S)-3-Hydroxytetradecanoyl-CoA <=> 3-Oxotetradecanoyl-CoA. Reaction R04739. No gene is listed for this step.
8. 3-Oxotetradecanoyl-CoA <=> Lauroyl-CoA + Acetyl-CoA. Lauroyl-CoA + Acetyl-CoA <=> CoA + 3-Oxotetradecanoyl-CoA (R03858, EC 2.3.1.16). Catalysed by acetyl-CoA acyltransferase: MNQ99_11550.
9. Lauroyl-CoA => 2-trans-Dodecenoyl-CoA. Lauroyl-CoA + FAD <=> 2-trans-Dodecenoyl-CoA + FADH2 (R03857, EC 1.3.3.6). Catalysed by acyl-CoA oxidase: MNQ99_10695.
10. 2-trans-Dodecenoyl-CoA <=> (S)-3-Hydroxydodecanoyl-CoA. Reaction R04170. No gene is listed for this step.
11. (S)-3-Hydroxydodecanoyl-CoA <=> 3-Oxododecanoyl-CoA. Reaction R04741. No gene is listed for this step.
12. 3-Oxododecanoyl-CoA <=> Decanoyl-CoA + Acetyl-CoA. Decanoyl-CoA + Acetyl-CoA <=> CoA + 3-Oxododecanoyl-CoA (R04742, EC 2.3.1.16). Catalysed by acetyl-CoA acyltransferase: MNQ99_11550.
13. Decanoyl-CoA => trans-Dec-2-enoyl-CoA. Decanoyl-CoA + FAD <=> trans-Dec-2-enoyl-CoA + FADH2 (R04754, EC 1.3.3.6). Catalysed by acyl-CoA oxidase: MNQ99_10695.
14. trans-Dec-2-enoyl-CoA <=> (S)-Hydroxydecanoyl-CoA. Reaction R04744. No gene is listed for this step.
15. (S)-Hydroxydecanoyl-CoA <=> 3-Oxodecanoyl-CoA. Reaction R04743. No gene is listed for this step.
16. 3-Oxodecanoyl-CoA <=> Octanoyl-CoA + Acetyl-CoA. Octanoyl-CoA + Acetyl-CoA <=> CoA + 3-Oxodecanoyl-CoA (R03778, EC 2.3.1.16). Catalysed by acetyl-CoA acyltransferase: MNQ99_11550.
17. Octanoyl-CoA => trans-Oct-2-enoyl-CoA. Octanoyl-CoA + FAD <=> trans-Oct-2-enoyl-CoA + FADH2 (R03777, EC 1.3.3.6). Catalysed by acyl-CoA oxidase: MNQ99_10695.
18. trans-Oct-2-enoyl-CoA <=> (S)-3-Hydroxyoctanoyl-CoA. Reaction R04746. No gene is listed for this step.
19. (S)-3-Hydroxyoctanoyl-CoA <=> 3-Oxooctanoyl-CoA. Reaction R04745. No gene is listed for this step.
20. 3-Oxooctanoyl-CoA <=> Hexanoyl-CoA + Acetyl-CoA. Hexanoyl-CoA + Acetyl-CoA <=> CoA + 3-Oxooctanoyl-CoA (R04747, EC 2.3.1.16). Catalysed by acetyl-CoA acyltransferase: MNQ99_11550.
21. Hexanoyl-CoA => trans-Hex-2-enoyl-CoA. Hexanoyl-CoA + FAD <=> trans-Hex-2-enoyl-CoA + FADH2 (R04751, EC 1.3.3.6). Catalysed by acyl-CoA oxidase: MNQ99_10695.
22. trans-Hex-2-enoyl-CoA <=> (S)-Hydroxyhexanoyl-CoA. Reaction R04749. No gene is listed for this step.
23. (S)-Hydroxyhexanoyl-CoA <=> 3-Oxohexanoyl-CoA. Reaction R04748. No gene is listed for this step.
24. 3-Oxohexanoyl-CoA <=> Butanoyl-CoA + Acetyl-CoA. Acetyl-CoA + Butanoyl-CoA <=> CoA + 3-Oxohexanoyl-CoA (R01177, EC 2.3.1.16, 2.3.1.9). Catalysed by acetyl-CoA C-acetyltransferase: MNQ99_02580, MNQ99_05125, MNQ99_10685, MNQ99_17260, MNQ99_17640; acetyl-CoA acyltransferase: MNQ99_11550.
25. Butanoyl-CoA <=> Crotonoyl-CoA. Butanoyl-CoA + FAD <=> FADH2 + Crotonoyl-CoA (R01175, EC 1.3.3.6). Catalysed by acyl-CoA oxidase: MNQ99_10695.
26. Crotonoyl-CoA <=> (S)-3-Hydroxybutanoyl-CoA. Reaction R03026. No gene is listed for this step.
27. (S)-3-Hydroxybutanoyl-CoA <=> Acetoacetyl-CoA. Reaction R01975. No gene is listed for this step.
28. Acetoacetyl-CoA <=> Acetyl-CoA. 2 Acetyl-CoA <=> CoA + Acetoacetyl-CoA (R00238, EC 2.3.1.16, 2.3.1.9). Catalysed by acetyl-CoA C-acetyltransferase: MNQ99_02580, MNQ99_05125, MNQ99_10685, MNQ99_17260, MNQ99_17640; acetyl-CoA acyltransferase: MNQ99_11550.

## Fatty acid biosynthesis, initiation (module M00082, partly present)
1. Acetyl-CoA => Malonyl-CoA. ATP + Acetyl-CoA + HCO3- <=> ADP + Orthophosphate + Malonyl-CoA (R00742, EC 6.4.1.2). Catalysed by acetyl-CoA carboxylase, biotin carboxylase subunit: accC (MNQ99_17200), accC (MNQ99_18880); acetyl-CoA carboxylase biotin carboxyl carrier protein: MNQ99_17195, MNQ99_18715, accB (MNQ99_18875); acetyl-CoA/propionyl-CoA/long-chain acyl-CoA carboxylase, biotin carboxylase, biotin carboxyl carrier protein: MNQ99_13320.
2. Malonyl-CoA => Malonyl-[acyl-carrier protein]. Malonyl-CoA + Acyl-carrier protein <=> CoA + Malonyl-[acyl-carrier protein] (R01626, EC 2.3.1.39). Catalysed by [acyl-carrier-protein] S-malonyltransferase: MNQ99_08820.
3. From the substrate of step 1: Acetyl-CoA => Acetyl-[acyl-carrier protein]. Reaction R01624. No gene is listed for this step.
4. Acetyl-[acyl-carrier protein] + Malonyl-[acyl-carrier protein] => Acetoacetyl-[acp]. Acetyl-[acyl-carrier protein] + Malonyl-[acyl-carrier protein] <=> Acetoacetyl-[acp] + CO2 + Acyl-carrier protein (R04355, EC 2.3.1.179). Catalysed by 3-oxoacyl-[acyl-carrier-protein] synthase II: fabF (MNQ99_08805).
  Alternative to steps 3-4: Acetyl-CoA + Malonyl-[acyl-carrier protein] => Acetoacetyl-[acp]. Acetyl-CoA + Malonyl-[acyl-carrier protein] <=> Acetoacetyl-[acp] + CoA + CO2 (R10707, EC 2.3.1.180). Catalysed by 3-oxoacyl-[acyl-carrier-protein] synthase III: MNQ99_08815.

## Further reactions
  Acetoacetyl-[acp] => (3R)-3-Hydroxybutanoyl-[acyl-carrier protein]. (3R)-3-Hydroxybutanoyl-[acyl-carrier protein] + NADP+ <=> Acetoacetyl-[acp] + NADPH + H+ (R04533, EC 1.1.1.100). Catalysed by 3-oxoacyl-[acyl-carrier protein] reductase: MNQ99_02075, MNQ99_02080, MNQ99_10680, MNQ99_10845, MNQ99_16950, MNQ99_18845.
  Butyryl-[acp] + Malonyl-[acyl-carrier protein] => 3-Oxohexanoyl-[acp]. Butyryl-[acp] + Malonyl-[acyl-carrier protein] <=> 3-Oxohexanoyl-[acp] + CO2 + Acyl-carrier protein (R04952, EC 2.3.1.179). Catalysed by 3-oxoacyl-[acyl-carrier-protein] synthase II: fabF.
  3-Oxohexanoyl-[acp] => (3R)-3-Hydroxyhexanoyl-[acyl-carrier protein]. (3R)-3-Hydroxyhexanoyl-[acyl-carrier protein] + NADP+ <=> 3-Oxohexanoyl-[acp] + NADPH + H+ (R04953, EC 1.1.1.100). Catalysed by 3-oxoacyl-[acyl-carrier protein] reductase: MNQ99_02075, MNQ99_02080, MNQ99_10680, MNQ99_10845, MNQ99_16950, MNQ99_18845.
  Hexanoyl-[acp] + Malonyl-[acyl-carrier protein] => 3-Oxooctanoyl-[acp]. Hexanoyl-[acp] + Malonyl-[acyl-carrier protein] <=> 3-Oxooctanoyl-[acp] + CO2 + Acyl-carrier protein (R04957, EC 2.3.1.179). Catalysed by 3-oxoacyl-[acyl-carrier-protein] synthase II: fabF.
  3-Oxooctanoyl-[acp] => (3R)-3-Hydroxyoctanoyl-[acyl-carrier protein]. (3R)-3-Hydroxyoctanoyl-[acyl-carrier protein] + NADP+ <=> 3-Oxooctanoyl-[acp] + NADPH + H+ (R04536, EC 1.1.1.100). Catalysed by 3-oxoacyl-[acyl-carrier protein] reductase: MNQ99_02075, MNQ99_02080, MNQ99_10680, MNQ99_10845, MNQ99_16950, MNQ99_18845.
  Octanoyl-[acp] + Malonyl-[acyl-carrier protein] => 3-Oxodecanoyl-[acp]. Octanoyl-[acp] + Malonyl-[acyl-carrier protein] <=> 3-Oxodecanoyl-[acp] + CO2 + Acyl-carrier protein (R04960, EC 2.3.1.179). Catalysed by 3-oxoacyl-[acyl-carrier-protein] synthase II: fabF.
  3-Oxodecanoyl-[acp] => (3R)-3-Hydroxydecanoyl-[acyl-carrier protein]. (3R)-3-Hydroxydecanoyl-[acyl-carrier protein] + NADP+ <=> 3-Oxodecanoyl-[acp] + NADPH (R04534, EC 1.1.1.100). Catalysed by 3-oxoacyl-[acyl-carrier protein] reductase: MNQ99_02075, MNQ99_02080, MNQ99_10680, MNQ99_10845, MNQ99_16950, MNQ99_18845.
  Decanoyl-[acp] + Malonyl-[acyl-carrier protein] => 3-Oxododecanoyl-[acp]. Decanoyl-[acp] + Malonyl-[acyl-carrier protein] <=> 3-Oxododecanoyl-[acp] + CO2 + Acyl-carrier protein (R04963, EC 2.3.1.179). Catalysed by 3-oxoacyl-[acyl-carrier-protein] synthase II: fabF.
  3-Oxododecanoyl-[acp] => (3R)-3-Hydroxydodecanoyl-[acyl-carrier protein]. (3R)-3-Hydroxydodecanoyl-[acyl-carrier protein] + NADP+ <=> 3-Oxododecanoyl-[acp] + NADPH + H+ (R04964, EC 1.1.1.100). Catalysed by 3-oxoacyl-[acyl-carrier protein] reductase: MNQ99_02075, MNQ99_02080, MNQ99_10680, MNQ99_10845, MNQ99_16950, MNQ99_18845.
  Dodecanoyl-[acyl-carrier protein] + Malonyl-[acyl-carrier protein] => 3-Oxotetradecanoyl-[acp]. Dodecanoyl-[acyl-carrier protein] + Malonyl-[acyl-carrier protein] <=> 3-Oxotetradecanoyl-[acp] + CO2 + Acyl-carrier protein (R04726, EC 2.3.1.179). Catalysed by 3-oxoacyl-[acyl-carrier-protein] synthase II: fabF.
  3-Oxotetradecanoyl-[acp] => (3R)-3-Hydroxytetradecanoyl-[acyl-carrier protein]. (3R)-3-Hydroxytetradecanoyl-[acyl-carrier protein] + NADP+ <=> 3-Oxotetradecanoyl-[acp] + NADPH + H+ (R04566, EC 1.1.1.100). Catalysed by 3-oxoacyl-[acyl-carrier protein] reductase: MNQ99_02075, MNQ99_02080, MNQ99_10680, MNQ99_10845, MNQ99_16950, MNQ99_18845.
  Tetradecanoyl-[acp] + Malonyl-[acyl-carrier protein] => 3-Oxohexadecanoyl-[acp]. Tetradecanoyl-[acp] + Malonyl-[acyl-carrier protein] <=> 3-Oxohexadecanoyl-[acp] + CO2 + Acyl-carrier protein (R04968, EC 2.3.1.179). Catalysed by 3-oxoacyl-[acyl-carrier-protein] synthase II: fabF.
  3-Oxohexadecanoyl-[acp] => (3R)-3-Hydroxypalmitoyl-[acyl-carrier protein]. (3R)-3-Hydroxypalmitoyl-[acyl-carrier protein] + NADP+ <=> 3-Oxohexadecanoyl-[acp] + NADPH + H+ (R04543, EC 1.1.1.100). Catalysed by 3-oxoacyl-[acyl-carrier protein] reductase: MNQ99_02075, MNQ99_02080, MNQ99_10680, MNQ99_10845, MNQ99_16950, MNQ99_18845.
  (6Z,9Z,12Z,15Z,18Z,21Z)-Tetracosahexaenoyl-CoA => (2E,6Z,9Z,12Z,15Z,18Z,21Z)-Tetracosaheptaenoyl-CoA. (6Z,9Z,12Z,15Z,18Z,21Z)-Tetracosahexaenoyl-CoA + Oxygen <=> (2E,6Z,9Z,12Z,15Z,18Z,21Z)-Tetracosaheptaenoyl-CoA + Hydrogen peroxide (R07934, EC 1.3.3.6). Catalysed by acyl-CoA oxidase: MNQ99_10695.
  (6Z,9Z,12Z,15Z,18Z)-Tetracosapentaenoyl-CoA => (2E,6Z,9Z,12Z,15Z,18Z)-Tetracosahexaenoyl-CoA. (6Z,9Z,12Z,15Z,18Z)-Tetracosapentaenoyl-CoA + Oxygen <=> (2E,6Z,9Z,12Z,15Z,18Z)-Tetracosahexaenoyl-CoA + Hydrogen peroxide (R07950, EC 1.3.3.6). Catalysed by acyl-CoA oxidase: MNQ99_10695.
  Hexadecanoic acid => Palmitoyl-CoA. ATP + Hexadecanoic acid + CoA <=> AMP + Palmitoyl-CoA + Diphosphate (R01280, EC 6.2.1.3). Catalysed by long-chain-fatty-acid---CoA ligase: MNQ99_01340, MNQ99_12090, MNQ99_13710.
  Hexadecanoyl-[acp] => 3-Oxostearoyl-[acp]. Hexadecanoyl-[acp] + Malonyl-[acyl-carrier protein] <=> 3-Oxostearoyl-[acp] + Acyl-carrier protein + CO2 (R07762, EC 2.3.1.179). Catalysed by 3-oxoacyl-[acyl-carrier-protein] synthase II: fabF.
  3-Oxostearoyl-[acp] => (3R)-3-Hydroxyoctadecanoyl-[acyl-carrier protein]. 3-Oxostearoyl-[acp] + NADPH + H+ <=> (3R)-3-Hydroxyoctadecanoyl-[acyl-carrier protein] + NADP+ (R07763, EC 1.1.1.100). Catalysed by 3-oxoacyl-[acyl-carrier protein] reductase: MNQ99_02075, MNQ99_02080, MNQ99_10680, MNQ99_10845, MNQ99_16950, MNQ99_18845.

## Modules complete in this genome
  beta-Oxidation, acyl-CoA synthesis (M00086)
